Path2Models BMID000000140536: Isoquinoline alkaloid biosynthesis
Organism: Rickettsia prowazekii str. Dachau
2 reactions and 1 gene.
The model assigns no subsystems; reactions are grouped by the KEGG pathway of their KEGG reaction, so a group may be only a fragment of its pathway. Arrows are two-way because the pipeline did not curate directions.

1. L-tyrosine:2-oxoglutarate aminotransferase (MNXR32524_i), EC 2.6.1.1, 2.6.1.5, 2.6.1.57, 2.6.1.9
   2-oxoglutarate + L-tyrosine zwitterion <-> 3-(4-hydroxyphenyl)pyruvate + L-glutamate  (intracellular)
   Genes: MA3_00440

2. L-Tyrosine:oxygen oxidoreductase (deaminating) (MNXR14134_i), EC 1.4.3.2
   H(+) + H2O + dioxygen + L-tyrosine zwitterion <-> H(+) + NH4(+) + 3-(4-hydroxyphenyl)pyruvate + hydrogen peroxide  (intracellular)
   Genes: MA3_00440